Pathway: Biosynthesis of secondary metabolites - Piscirickettsia salmonis (part 2 of 2)
KEGG pathway psal01110
Organism: Piscirickettsia salmonis (Prokaryotes > Bacteria > other Gammaproteobacteria > Piscirickettsia)
The steps and any description are KEGG's general ones. This genome's genes are matched to them by orthology.

[Further reactions]
Acetyl-CoA <=> Malonyl-CoA. ATP + Acetyl-CoA + HCO3- <=> ADP + Orthophosphate + Malonyl-CoA (R00742, EC 6.4.1.2). Catalysed by acetyl-CoA carboxylase, biotin carboxylase subunit: PSLF89_3181; acetyl-CoA carboxylase carboxyl transferase subunit alpha: PSLF89_1260; acetyl-CoA carboxylase carboxyl transferase subunit beta: PSLF89_1949; acetyl-CoA carboxylase biotin carboxyl carrier protein: PSLF89_3182.
Acetate <=> Acetyl-CoA. ATP + Acetate + CoA <=> AMP + Diphosphate + Acetyl-CoA (R00235, EC 6.2.1.1). Catalysed by acetyl-CoA synthetase: PSLF89_2572.
Propanoyl-CoA + Acetyl-CoA <=> 2-Methylacetoacetyl-CoA. Propanoyl-CoA + Acetyl-CoA <=> CoA + 2-Methylacetoacetyl-CoA (R00927, EC 2.3.1.16). Catalysed by acetyl-CoA acyltransferase: PSLF89_2456.
Malonyl-CoA <=> Dodecanoyl-[acyl-carrier protein]. Malonyl-CoA + Acetyl-CoA <=> Dodecanoyl-[acyl-carrier protein] (R11671). Catalysed by 3-oxoacyl-[acyl-carrier protein] reductase: fabG (PSLF89_295), fabG (PSLF89_3068); enoyl-[acyl-carrier protein] reductase I: PSLF89_37; [acyl-carrier-protein] S-malonyltransferase: PSLF89_3069.
Pyruvate <=> Phosphoenolpyruvate. ATP + Pyruvate + H2O <=> AMP + Phosphoenolpyruvate + Orthophosphate (R00199, EC 2.7.9.2). Catalysed by pyruvate, water dikinase: PSLF89_814.
Pyruvate <=> Phosphoenolpyruvate. ATP + Pyruvate <=> ADP + Phosphoenolpyruvate (R00200, EC 2.7.1.40). Catalysed by pyruvate kinase: PSLF89_1027.
Pyruvate <=> Acetyl-CoA. Pyruvate + CoA + NAD+ <=> Acetyl-CoA + CO2 + NADH + H+ (R00209, EC 1.2.1.104). Catalysed by pyruvate dehydrogenase E1 component: aceE (PSLF89_3190); dihydrolipoyl dehydrogenase: PSLF89_2098, PSLF89_3188; pyruvate dehydrogenase E2 component (dihydrolipoyllysine-residue acetyltransferase): aceF (PSLF89_3189).
4-Coumarate <=> 4-Hydroxystyrene. 4-Coumarate <=> 4-Hydroxystyrene + CO2 (R02952, EC 4.1.1.102). Catalysed by flavin prenyltransferase: PSLF89_1093.
L-Tyrosine <=> 3-(4-Hydroxyphenyl)pyruvate. L-Tyrosine + 2-Oxoglutarate <=> 3-(4-Hydroxyphenyl)pyruvate + L-Glutamate (R00734, EC 2.6.1.9). Catalysed by histidinol-phosphate aminotransferase: PSLF89_224.
Dimethylallyl diphosphate <=> tRNA containing 6-isopentenyladenosine. Dimethylallyl diphosphate + tRNA adenine <=> Diphosphate + tRNA containing 6-isopentenyladenosine (R01122, EC 2.5.1.75). Catalysed by tRNA dimethylallyltransferase: PSLF89_1910.
Menaquinone <=> Menaquinol. Menaquinone + H+ + NADH <=> Menaquinol + NAD+ (R02964, EC 1.6.5.2). Catalysed by NAD(P)H dehydrogenase (quinone): PSLF89_2368.
Phylloquinol <=> Phylloquinone. Phylloquinone + NADH + H+ <=> Phylloquinol + NAD+ (R03816, EC 1.6.5.2). Catalysed by NAD(P)H dehydrogenase (quinone): PSLF89_2368.
2-Oxoglutarate <=> Succinyl-CoA. 2-Oxoglutarate + CoA + NAD+ <=> Succinyl-CoA + CO2 + NADH + H+ (R08549, EC 1.2.1.105). Catalysed by 2-oxoglutarate dehydrogenase E1 component: sucA (PSLF89_898); dihydrolipoyl dehydrogenase: PSLF89_2098, PSLF89_3188; 2-oxoglutarate dehydrogenase E2 component (dihydrolipoamide succinyltransferase): PSLF89_899.
L-Glutamate <=> L-Glutamyl 5-phosphate. ATP + L-Glutamate <=> ADP + L-Glutamyl 5-phosphate (R00239, EC 2.7.2.11). Catalysed by glutamate 5-kinase: PSLF89_578.
Uroporphyrinogen I <=> Coproporphyrinogen I. Uroporphyrinogen I <=> Coproporphyrinogen I + 4 CO2 (R04972, EC 4.1.1.37). Catalysed by uroporphyrinogen decarboxylase: hemE.
Heme <=> Heme O. Heme + H2O + trans,trans-Farnesyl diphosphate <=> Heme O + Diphosphate (R07411, EC 2.5.1.141). Catalysed by heme o synthase: PSLF89_3351.
3-Phospho-D-glycerate <=> 3-Phospho-D-glyceroyl phosphate. ATP + 3-Phospho-D-glycerate <=> ADP + 3-Phospho-D-glyceroyl phosphate (R01512, EC 2.7.2.3). Catalysed by phosphoglycerate kinase: PSLF89_1026.
3-Phospho-D-glycerate <=> 3-Phosphonooxypyruvate. 3-Phospho-D-glycerate + NAD+ <=> 3-Phosphonooxypyruvate + NADH + H+ (R01513, EC 1.1.1.95). Catalysed by D-3-phosphoglycerate dehydrogenase / 2-oxoglutarate reductase: PSLF89_2523.
L-Serine <=> Pyruvate. L-Serine <=> Pyruvate + Ammonia (R00220, EC 4.3.1.17, 4.3.1.19). Catalysed by L-serine dehydratase: PSLF89_1149; threonine dehydratase: PSLF89_2175.
L-Serine <=> O-Phospho-L-serine. O-Phospho-L-serine + H2O <=> L-Serine + Orthophosphate (R00582, EC 3.1.3.3). Catalysed by phosphoserine phosphatase: PSLF89_2522.
O-Phospho-L-serine <=> 3-Phosphonooxypyruvate. O-Phospho-L-serine + 2-Oxoglutarate <=> 3-Phosphonooxypyruvate + L-Glutamate (R04173, EC 2.6.1.52). Catalysed by phosphoserine aminotransferase: PSLF89_2893.
2-Oxo-5-methylthiopentanoic acid <=> Homomethionine. 2-Oxo-5-methylthiopentanoic acid + L-Amino acid <=> Homomethionine + 2-Oxo acid (R08622, EC 2.6.1.-). Catalysed by branched-chain amino acid aminotransferase: PSLF89_3208.
2-Phospho-D-glycerate <=> Phosphoenolpyruvate. 2-Phospho-D-glycerate <=> Phosphoenolpyruvate + H2O (R00658, EC 4.2.1.11). Catalysed by enolase 1/2/3: eno (PSLF89_2045).
2-Phospho-D-glycerate <=> 3-Phospho-D-glycerate (R01518, EC 5.4.2.12). Catalysed by 2,3-bisphosphoglycerate-independent phosphoglycerate mutase: PSLF89_45.
Ammonia <=> L-Glutamine. L-Glutamine + H2O <=> L-Glutamate + Ammonia (R00256, EC 3.5.1.2, 6.3.5.5). Catalysed by glutaminase: PSLF89_307; carbamoyl-phosphate synthase large subunit: PSLF89_2913; carbamoyl-phosphate synthase small subunit: PSLF89_2912.
L-Proline <=> (S)-1-Pyrroline-5-carboxylate. L-Proline + NAD+ <=> (S)-1-Pyrroline-5-carboxylate + NADH + H+ (R01248, EC 1.5.1.2). Catalysed by pyrroline-5-carboxylate reductase: PSLF89_3309.
L-Proline <=> (S)-1-Pyrroline-5-carboxylate. L-Proline + NADP+ <=> (S)-1-Pyrroline-5-carboxylate + NADPH + H+ (R01251, EC 1.5.1.2). Catalysed by pyrroline-5-carboxylate reductase: PSLF89_3309.
L-Proline <=> (S)-1-Pyrroline-5-carboxylate. L-Proline + Quinone <=> (S)-1-Pyrroline-5-carboxylate + Hydroquinone (R01253, EC 1.5.5.2). Catalysed by RHH-type transcriptional regulator, proline utilization regulon repressor / proline dehydrogenase / delta 1-pyrroline-5-carboxylate dehydrogenase: PSLF89_1457.
ATP + Glycerol <=> ADP + sn-Glycerol 3-phosphate (R00847, EC 2.7.1.30). Catalysed by glycerol kinase: PSLF89_1741.
CDP-diacylglycerol <=> Phosphatidylserine. CDP-diacylglycerol + L-Serine <=> CMP + Phosphatidylserine (R01800, EC 2.7.8.8). Catalysed by CDP-diacylglycerol---serine O-phosphatidyltransferase: PSLF89_755.
Phosphatidylserine <=> Phosphatidylethanolamine. Phosphatidylserine <=> Phosphatidylethanolamine + CO2 (R02055, EC 4.1.1.65). Catalysed by phosphatidylserine decarboxylase: PSLF89_1919.
Phosphatidate <=> CDP-diacylglycerol. CTP + Phosphatidate <=> Diphosphate + CDP-diacylglycerol (R01799, EC 2.7.7.41). Catalysed by phosphatidate cytidylyltransferase: PSLF89_1243.
Phosphatidate <=> 1-Acyl-sn-glycerol 3-phosphate. Phosphatidate + CoA <=> 1-Acyl-sn-glycerol 3-phosphate + Acyl-CoA (R02241, EC 2.3.1.51). Catalysed by 1-acyl-sn-glycerol-3-phosphate acyltransferase: PSLF89_79.
Phosphatidylcholine <=> (9Z,12Z,15Z)-Octadecatrienoic acid. Phosphatidylcholine + H2O <=> 1-Acyl-sn-glycero-3-phosphocholine + (9Z,12Z,15Z)-Octadecatrienoic acid (R07859, EC 3.1.1.4). Catalysed by phospholipase A1/A2: PSLF89_3187.
Phosphatidylcholine <=> (9Z,12Z,15Z)-Octadecatrienoic acid. Phosphatidylcholine + H2O <=> 2-Acyl-sn-glycero-3-phosphocholine + (9Z,12Z,15Z)-Octadecatrienoic acid (R07860, EC 3.1.1.32). Catalysed by phospholipase A1/A2: PSLF89_3187.
Phosphatidylethanolamine <=> Phosphatidyl-N-methylethanolamine. S-Adenosyl-L-methionine + Phosphatidylethanolamine <=> S-Adenosyl-L-homocysteine + Phosphatidyl-N-methylethanolamine (R02056, EC 2.1.1.17). Catalysed by phosphatidylethanolamine/phosphatidyl-N-methylethanolamine N-methyltransferase: PSLF89_2335.
Phosphatidyl-N-methylethanolamine <=> Phosphatidyl-N-dimethylethanolamine. S-Adenosyl-L-methionine + Phosphatidyl-N-methylethanolamine <=> S-Adenosyl-L-homocysteine + Phosphatidyl-N-dimethylethanolamine (R03424, EC 2.1.1.71). Catalysed by phosphatidylethanolamine/phosphatidyl-N-methylethanolamine N-methyltransferase: PSLF89_2335.
Phosphatidyl-N-dimethylethanolamine <=> Phosphatidylcholine. S-Adenosyl-L-methionine + Phosphatidyl-N-dimethylethanolamine <=> S-Adenosyl-L-homocysteine + Phosphatidylcholine (R01320, EC 2.1.1.71). Catalysed by phosphatidylethanolamine/phosphatidyl-N-methylethanolamine N-methyltransferase: PSLF89_2335.
ADP <=> ATP. ATP + NDP <=> ADP + Nucleoside triphosphate (R00331, EC 2.7.4.6). Catalysed by nucleoside-diphosphate kinase: PSLF89_1570.
S-Adenosylmethioninamine + Putrescine <=> Spermidine. S-Adenosylmethioninamine + Putrescine <=> 5'-Methylthioadenosine + Spermidine (R01920, EC 2.5.1.16). Catalysed by spermidine synthase: PSLF89_1316.
sn-Glycerol 3-phosphate <=> Glycerone phosphate. sn-Glycerol 3-phosphate + NAD+ <=> Glycerone phosphate + NADH + H+ (R00842, EC 1.1.1.94). Catalysed by glycerol-3-phosphate dehydrogenase (NAD(P)+): PSLF89_3236.
sn-Glycerol 3-phosphate <=> Glycerone phosphate. sn-Glycerol 3-phosphate + NADP+ <=> Glycerone phosphate + NADPH + H+ (R00844, EC 1.1.1.94). Catalysed by glycerol-3-phosphate dehydrogenase (NAD(P)+): PSLF89_3236.
sn-Glycerol 3-phosphate <=> 1-Acyl-sn-glycerol 3-phosphate. Acyl phosphate + sn-Glycerol 3-phosphate <=> 1-Acyl-sn-glycerol 3-phosphate + Orthophosphate (R12241, EC 2.3.1.275). Catalysed by acyl phosphate:glycerol-3-phosphate acyltransferase: PSLF89_1511.
D-Ribulose 5-phosphate <=> D-Xylulose 5-phosphate (R01529, EC 5.1.3.1). Catalysed by ribulose-phosphate 3-epimerase: PSLF89_3122.
2-Polyprenyl-6-methoxyphenol <=> 2-Polyprenyl-6-methoxy-1,4-benzoquinone. 2-Polyprenyl-6-methoxyphenol + Oxygen <=> 2-Polyprenyl-6-methoxy-1,4-benzoquinone + H2O (R08773, EC 1.14.13.-). Catalysed by 2-octaprenyl-6-methoxyphenol hydroxylase: PSLF89_440.
2-Polyprenyl-6-methoxy-1,4-benzoquinone <=> 2-Polyprenyl-3-methyl-6-methoxy-1,4-benzoquinone. 2-Polyprenyl-6-methoxy-1,4-benzoquinone + S-Adenosyl-L-methionine <=> 2-Polyprenyl-3-methyl-6-methoxy-1,4-benzoquinone + S-Adenosyl-L-homocysteine (R08774). Catalysed by demethylmenaquinone methyltransferase / 2-methoxy-6-polyprenyl-1,4-benzoquinol methylase: ubiE.
2-Polyprenyl-3-methyl-6-methoxy-1,4-benzoquinone <=> 2-Polyprenyl-3-methyl-5-hydroxy-6-methoxy-1,4-benzoquinone. 2-Polyprenyl-3-methyl-6-methoxy-1,4-benzoquinone + Reduced acceptor + Oxygen <=> 2-Polyprenyl-3-methyl-5-hydroxy-6-methoxy-1,4-benzoquinone + Acceptor + H2O (R08775, EC 1.14.13.-). Catalysed by 3-demethoxyubiquinol 3-hydroxylase: PSLF89_3099.
D-Fructose 6-phosphate <=> D-Fructose 1,6-bisphosphate. ATP + D-Fructose 6-phosphate <=> ADP + D-Fructose 1,6-bisphosphate (R00756, EC 2.7.1.11). Catalysed by ATP-dependent phosphofructokinase / diphosphate-dependent phosphofructokinase: PSLF89_1090.
D-Fructose 1,6-bisphosphate <=> Glycerone phosphate + D-Glyceraldehyde 3-phosphate (R01068, EC 4.1.2.13). Catalysed by fructose-bisphosphate aldolase, class II: PSLF89_1028.
D-Glyceraldehyde 3-phosphate <=> Glycerone phosphate (R01015, EC 5.3.1.1). Catalysed by triosephosphate isomerase (TIM): PSLF89_253.
D-Glyceraldehyde 3-phosphate <=> 3-Phospho-D-glyceroyl phosphate. D-Glyceraldehyde 3-phosphate + Orthophosphate + NAD+ <=> 3-Phospho-D-glyceroyl phosphate + NADH + H+ (R01061, EC 1.2.1.12). Catalysed by glyceraldehyde 3-phosphate dehydrogenase (phosphorylating): gapA (PSLF89_1025).
D-Glyceraldehyde 3-phosphate + D-Fructose 6-phosphate <=> D-Erythrose 4-phosphate + D-Xylulose 5-phosphate. D-Fructose 6-phosphate + D-Glyceraldehyde 3-phosphate <=> D-Erythrose 4-phosphate + D-Xylulose 5-phosphate (R01067, EC 2.2.1.1). Catalysed by transketolase: PSLF89_1024.
D-Glyceraldehyde 3-phosphate + Sedoheptulose 7-phosphate <=> D-Xylulose 5-phosphate + D-Ribose 5-phosphate. Sedoheptulose 7-phosphate + D-Glyceraldehyde 3-phosphate <=> D-Ribose 5-phosphate + D-Xylulose 5-phosphate (R01641, EC 2.2.1.1). Catalysed by transketolase: PSLF89_1024.
D-Ribose 5-phosphate <=> 5-Phospho-alpha-D-ribose 1-diphosphate. ATP + D-Ribose 5-phosphate <=> AMP + 5-Phospho-alpha-D-ribose 1-diphosphate (R01049, EC 2.7.6.1). Catalysed by ribose-phosphate pyrophosphokinase: PSLF89_3004.
D-Ribose 5-phosphate <=> D-Ribulose 5-phosphate (R01056, EC 5.3.1.6). Catalysed by ribose 5-phosphate isomerase A: PSLF89_374.
D-Glyceraldehyde 3-phosphate + Sedoheptulose 7-phosphate <=> D-Erythrose 4-phosphate + D-Fructose 6-phosphate. Sedoheptulose 7-phosphate + D-Glyceraldehyde 3-phosphate <=> D-Erythrose 4-phosphate + D-Fructose 6-phosphate (R08575, EC 2.2.1.2). Catalysed by transaldolase: PSLF89_1190.
D-Fructose 6-phosphate <=> D-Fructose 1,6-bisphosphate. Diphosphate + D-Fructose 6-phosphate <=> Orthophosphate + D-Fructose 1,6-bisphosphate (R00764, EC 2.7.1.90). Catalysed by ATP-dependent phosphofructokinase / diphosphate-dependent phosphofructokinase: PSLF89_1090.
2-Oxoadipate <=> Glutaryl-CoA. 2-Oxoadipate + CoA + NAD+ <=> Glutaryl-CoA + CO2 + NADH + H+ (R01933, EC 1.2.1.-). Catalysed by dihydrolipoyl dehydrogenase: PSLF89_2098, PSLF89_3188; 2-oxoglutarate dehydrogenase E2 component (dihydrolipoamide succinyltransferase): PSLF89_899.
Indole <=> L-Tryptophan. L-Serine + Indole <=> L-Tryptophan + H2O (R00674, EC 4.2.1.20). Catalysed by tryptophan synthase alpha chain: PSLF89_108; tryptophan synthase beta chain: PSLF89_107.
S-Adenosyl-L-methionine <=> S-Adenosylmethioninamine. S-Adenosyl-L-methionine + H+ <=> S-Adenosylmethioninamine + CO2 (R00178, EC 4.1.1.50). Catalysed by S-adenosylmethionine decarboxylase: PSLF89_3120.
L-Arginine <=> Agmatine. L-Arginine <=> Agmatine + CO2 (R00566, EC 4.1.1.19). Catalysed by arginine decarboxylase: PSLF89_112.
Isocitrate <=> Oxalosuccinate. Isocitrate + NADP+ <=> Oxalosuccinate + NADPH + H+ (R01899, EC 1.1.1.42). Catalysed by isocitrate dehydrogenase: PSLF89_2677.
Oxalosuccinate <=> 2-Oxoglutarate. Oxalosuccinate <=> 2-Oxoglutarate + CO2 (R00268, EC 1.1.1.42). Catalysed by isocitrate dehydrogenase: PSLF89_2677.
(S)-Malate <=> Fumarate. (S)-Malate <=> Fumarate + H2O (R01082, EC 4.2.1.2). Catalysed by fumarate hydratase, class II: fumC (PSLF89_540).
D-Glucose 1-phosphate <=> alpha-D-Glucose 6-phosphate (R00959, EC 5.4.2.2). Catalysed by phosphomannomutase / phosphoglucomutase: PSLF89_211.
alpha-D-Glucose 6-phosphate <=> beta-D-Glucose 6-phosphate (R02739, EC 5.3.1.9). Catalysed by glucose-6-phosphate isomerase: PSLF89_1160.
alpha-D-Glucose 6-phosphate <=> beta-D-Fructose 6-phosphate (R02740, EC 5.3.1.9). Catalysed by glucose-6-phosphate isomerase: PSLF89_1160.
alpha-D-Glucose 6-phosphate <=> D-Fructose 6-phosphate (R13199, EC 5.3.1.9). Catalysed by glucose-6-phosphate isomerase: PSLF89_1160.
D-Glucose 1-phosphate <=> D-Glucose 6-phosphate (R08639, EC 5.4.2.2). Catalysed by phosphomannomutase / phosphoglucomutase: PSLF89_211.
D-Glucose 6-phosphate <=> D-Glucose. ATP + D-Glucose <=> ADP + D-Glucose 6-phosphate (R00299, EC 2.7.1.2). Catalysed by glucokinase: PSLF89_879.
D-Glucose 6-phosphate <=> D-Fructose 6-phosphate (R00771, EC 5.3.1.9). Catalysed by glucose-6-phosphate isomerase: PSLF89_1160.
1D-myo-Inositol 3-phosphate <=> myo-Inositol. 1D-myo-Inositol 3-phosphate + H2O <=> myo-Inositol + Orthophosphate (R01187, EC 3.1.3.25). Catalysed by myo-inositol-1(or 4)-monophosphatase: PSLF89_1566.
Succinate <=> Succinyl-CoA. ATP + Succinate + CoA <=> ADP + Orthophosphate + Succinyl-CoA (R00405, EC 6.2.1.5). Catalysed by succinyl-CoA synthetase alpha subunit: PSLF89_901; succinyl-CoA synthetase beta subunit: sucC (PSLF89_900).
Succinate <=> Fumarate. Quinone + Succinate <=> Hydroquinone + Fumarate (R02164, EC 1.3.5.1). Catalysed by succinate dehydrogenase flavoprotein subunit: sdhA (PSLF89_896); succinate dehydrogenase iron-sulfur subunit: sdhB (PSLF89_897); succinate dehydrogenase cytochrome b subunit: PSLF89_894; succinate dehydrogenase membrane anchor subunit: PSLF89_895.
L-Threonine <=> Glycine. L-Threonine <=> Glycine + Acetaldehyde (R00751, EC 4.1.2.48). Catalysed by threonine aldolase: PSLF89_40.
L-Threonine <=> 2-Oxobutanoate. L-Threonine <=> 2-Oxobutanoate + Ammonia (R00996, EC 4.3.1.19). Catalysed by threonine dehydratase: PSLF89_2175.
Fe-coproporphyrin III <=> Coproporphyrin III. Fe-coproporphyrin III + 2 H+ <=> Coproporphyrin III + Fe2+ (R11329, EC 4.99.1.9). Catalysed by protoporphyrin/coproporphyrin ferrochelatase: PSLF89_2213.
Aminofructose 6-phosphate <=> Iminoerythrose 4-phosphate. Aminofructose 6-phosphate + D-Ribose 5-phosphate <=> Iminoerythrose 4-phosphate + Sedoheptulose 7-phosphate (R06590, EC 2.2.1.1). Catalysed by transketolase: PSLF89_1024.
AMP <=> ADP. ATP + AMP <=> 2 ADP (R00127, EC 2.7.4.3). Catalysed by adenylate kinase: PSLF89_1551.
IMP <=> 1-(5'-Phosphoribosyl)-5-formamido-4-imidazolecarboxamide. IMP + H2O <=> 1-(5'-Phosphoribosyl)-5-formamido-4-imidazolecarboxamide (R01127, EC 3.5.4.10). Catalysed by phosphoribosylaminoimidazolecarboxamide formyltransferase / IMP cyclohydrolase: purH (PSLF89_3177).
IMP <=> Xanthosine 5'-phosphate. IMP + NAD+ + H2O <=> Xanthosine 5'-phosphate + NADH + H+ (R01130, EC 1.1.1.205). Catalysed by IMP dehydrogenase: PSLF89_1300.
Xanthosine 5'-phosphate <=> Xanthine. Xanthosine 5'-phosphate + Diphosphate <=> Xanthine + 5-Phospho-alpha-D-ribose 1-diphosphate (R02142, EC 2.4.2.8). Catalysed by hypoxanthine phosphoribosyltransferase: PSLF89_2102.
Xanthosine 5'-phosphate <=> Xanthosine. Xanthosine 5'-phosphate + H2O <=> Xanthosine + Orthophosphate (R02719, EC 3.1.3.5). Catalysed by 5'/3'-nucleotidase: PSLF89_2049.
Xanthosine <=> Xanthine. Xanthosine + Orthophosphate <=> Xanthine + alpha-D-Ribose 1-phosphate (R02297, EC 2.4.2.1). Catalysed by purine-nucleoside phosphorylase: PSLF89_670.
Ethanol <=> Acetaldehyde. Ethanol + NADP+ <=> Acetaldehyde + NADPH + H+ (R00746, EC 1.1.1.2). Catalysed by alcohol dehydrogenase (NADP+): PSLF89_1352.
Ethanol <=> Acetaldehyde. Ethanol + NAD+ <=> Acetaldehyde + NADH + H+ (R00754, EC 1.1.1.1). Catalysed by S-(hydroxymethyl)glutathione dehydrogenase / alcohol dehydrogenase: PSLF89_732.
5-Phosphoribosylamine <=> 5-Phospho-alpha-D-ribose 1-diphosphate. 5-Phosphoribosylamine + Diphosphate + L-Glutamate <=> L-Glutamine + 5-Phospho-alpha-D-ribose 1-diphosphate + H2O (R01072, EC 2.4.2.14). Catalysed by amidophosphoribosyltransferase: PSLF89_1952.
L-Leucine <=> 4-Methyl-2-oxopentanoate. L-Leucine + 2-Oxoglutarate <=> 4-Methyl-2-oxopentanoate + L-Glutamate (R01090, EC 2.6.1.42). Catalysed by branched-chain amino acid aminotransferase: PSLF89_3208.
Butanoyl-CoA <=> Crotonoyl-CoA. Butanoyl-CoA + NAD+ <=> Crotonoyl-CoA + NADH + H+ (R01171, EC 1.3.1.44). Catalysed by enoyl-[acyl-carrier protein] reductase / trans-2-enoyl-CoA reductase (NAD+): PSLF89_2538.
beta-D-Glucose <=> beta-D-Glucose 6-phosphate. ATP + beta-D-Glucose <=> ADP + beta-D-Glucose 6-phosphate (R01600, EC 2.7.1.2). Catalysed by glucokinase: PSLF89_879.
alpha-D-Glucose <=> alpha-D-Glucose 6-phosphate. ATP + alpha-D-Glucose <=> ADP + alpha-D-Glucose 6-phosphate (R01786, EC 2.7.1.2). Catalysed by glucokinase: PSLF89_879.
N-Acetylornithine <=> N-Acetyl-L-glutamate 5-semialdehyde. N-Acetylornithine + 2-Oxoglutarate <=> N-Acetyl-L-glutamate 5-semialdehyde + L-Glutamate (R02283, EC 2.6.1.11). Catalysed by acetylornithine/N-succinyldiaminopimelate aminotransferase: PSLF89_452.
5-Phosphoribosylamine <=> 5'-Phosphoribosylglycinamide. ATP + 5-Phosphoribosylamine + Glycine <=> ADP + Orthophosphate + 5'-Phosphoribosylglycinamide (R04144, EC 6.3.4.13). Catalysed by phosphoribosylamine---glycine ligase: PSLF89_3176.
5'-Phosphoribosylglycinamide <=> 5'-Phosphoribosyl-N-formylglycinamide. 10-Formyltetrahydrofolate + 5'-Phosphoribosylglycinamide <=> Tetrahydrofolate + 5'-Phosphoribosyl-N-formylglycinamide (R04325, EC 2.1.2.2). Catalysed by phosphoribosylglycinamide formyltransferase 1: purN (PSLF89_2967).
5'-Phosphoribosyl-N-formylglycinamide <=> 2-(Formamido)-N1-(5'-phosphoribosyl)acetamidine. ATP + 5'-Phosphoribosyl-N-formylglycinamide + L-Glutamine + H2O <=> ADP + Orthophosphate + 2-(Formamido)-N1-(5'-phosphoribosyl)acetamidine + L-Glutamate (R04463, EC 6.3.5.3). Catalysed by phosphoribosylformylglycinamidine synthase: PSLF89_1303.
2-(Formamido)-N1-(5'-phosphoribosyl)acetamidine <=> Aminoimidazole ribotide. ATP + 2-(Formamido)-N1-(5'-phosphoribosyl)acetamidine <=> ADP + Orthophosphate + Aminoimidazole ribotide (R04208, EC 6.3.3.1). Catalysed by phosphoribosylformylglycinamidine cyclo-ligase: PSLF89_2968.
Aminoimidazole ribotide <=> 5-Carboxyamino-1-(5-phospho-D-ribosyl)imidazole. ATP + Aminoimidazole ribotide + HCO3- <=> ADP + Orthophosphate + 5-Carboxyamino-1-(5-phospho-D-ribosyl)imidazole (R07404, EC 6.3.4.18). Catalysed by 5-(carboxyamino)imidazole ribonucleotide synthase: PSLF89_3319.
5-Carboxyamino-1-(5-phospho-D-ribosyl)imidazole <=> 1-(5-Phospho-D-ribosyl)-5-amino-4-imidazolecarboxylate (R07405, EC 5.4.99.18). Catalysed by 5-(carboxyamino)imidazole ribonucleotide mutase: PSLF89_3320.
1-(5-Phospho-D-ribosyl)-5-amino-4-imidazolecarboxylate <=> 1-(5'-Phosphoribosyl)-5-amino-4-(N-succinocarboxamide)-imidazole. ATP + 1-(5-Phospho-D-ribosyl)-5-amino-4-imidazolecarboxylate + L-Aspartate <=> ADP + Orthophosphate + 1-(5'-Phosphoribosyl)-5-amino-4-(N-succinocarboxamide)-imidazole (R04591, EC 6.3.2.6). Catalysed by phosphoribosylaminoimidazole-succinocarboxamide synthase: PSLF89_1863.
1-(5'-Phosphoribosyl)-5-amino-4-(N-succinocarboxamide)-imidazole <=> 1-(5'-Phosphoribosyl)-5-amino-4-imidazolecarboxamide. 1-(5'-Phosphoribosyl)-5-amino-4-(N-succinocarboxamide)-imidazole <=> Fumarate + 1-(5'-Phosphoribosyl)-5-amino-4-imidazolecarboxamide (R04559, EC 4.3.2.2). Catalysed by adenylosuccinate lyase: PSLF89_593.
1-(5'-Phosphoribosyl)-5-amino-4-imidazolecarboxamide <=> 1-(5'-Phosphoribosyl)-5-formamido-4-imidazolecarboxamide. 10-Formyltetrahydrofolate + 1-(5'-Phosphoribosyl)-5-amino-4-imidazolecarboxamide <=> Tetrahydrofolate + 1-(5'-Phosphoribosyl)-5-formamido-4-imidazolecarboxamide (R04560, EC 2.1.2.3). Catalysed by phosphoribosylaminoimidazolecarboxamide formyltransferase / IMP cyclohydrolase: purH.
5'-Phosphoribosylglycinamide <=> 5'-Phosphoribosyl-N-formylglycinamide. Formate + ATP + 5'-Phosphoribosylglycinamide <=> ADP + Orthophosphate + 5'-Phosphoribosyl-N-formylglycinamide (R06974, EC 6.3.1.21). Catalysed by phosphoribosylglycinamide formyltransferase 2: purT (PSLF89_1946).
2-Octaprenyl-6-methoxy-1,4-benzoquinone <=> 2-Octaprenyl-3-methyl-6-methoxy-1,4-benzoquinone. 2-Octaprenyl-6-methoxy-1,4-benzoquinone + S-Adenosyl-L-methionine <=> 2-Octaprenyl-3-methyl-6-methoxy-1,4-benzoquinone + S-Adenosyl-L-homocysteine (R04990). Catalysed by demethylmenaquinone methyltransferase / 2-methoxy-6-polyprenyl-1,4-benzoquinol methylase: ubiE.
2-Octaprenyl-3-methyl-5-hydroxy-6-methoxy-1,4-benzoquinone <=> Ubiquinone-8. 2-Octaprenyl-3-methyl-5-hydroxy-6-methoxy-1,4-benzoquinone + S-Adenosyl-L-methionine <=> Ubiquinone-8 + S-Adenosyl-L-homocysteine (R05614, EC 2.1.1.64). Catalysed by 2-polyprenyl-6-hydroxyphenyl methylase / 3-demethylubiquinone-9 3-methyltransferase: PSLF89_2899.
UDP-glucose <=> D-Glucose 1-phosphate. UTP + D-Glucose 1-phosphate <=> Diphosphate + UDP-glucose (R00289, EC 2.7.7.9). Catalysed by UTP--glucose-1-phosphate uridylyltransferase: PSLF89_1162, PSLF89_3292.
D-Fructose <=> D-Fructose 6-phosphate. ATP + D-Fructose <=> ADP + D-Fructose 6-phosphate (R00760, EC 2.7.1.4). Catalysed by fructokinase: PSLF89_2821.
Sucrose <=> D-Fructose. Sucrose + H2O <=> D-Fructose + D-Glucose (R00801, EC 3.2.1.26). Catalysed by beta-fructofuranosidase: PSLF89_1522.
Enzyme N6-(dihydrolipoyl)lysine + NAD+ <=> Enzyme N6-(lipoyl)lysine + NADH + H+ (R07618, EC 1.8.1.4). Catalysed by dihydrolipoyl dehydrogenase: PSLF89_2098, PSLF89_3188.

[Other genes on the map]
PSLF89_3071: phosphate acyltransferase [K03621; EC 2.3.1.274]
PSLF89_2471: acyltransferase [K12251; EC 3.5.1.53]

[Modules complete in this genome]
Shikimate pathway, phosphoenolpyruvate + erythrose-4P => chorismate (M00022)
Tryptophan biosynthesis, chorismate => tryptophan (M00023)
C10-C20 isoprenoid biosynthesis, bacteria (M00364)
Ubiquinone biosynthesis, prokaryotes, chorismate (+ polyprenyl-PP) => ubiquinol (M00117)
Threonine biosynthesis, aspartate => homoserine => threonine (M00018)
Heme biosynthesis, plants and bacteria, glutamate => heme (M00121)
